One subsystem of AGORA2 Serratia sp FGI94, a genome-scale metabolic model of Serratia sp FGI94, version 2.01: 172 reactions and 98 genes.

reaction | equation | compartment | EC | gene rule | PMID
Demand for ATP, Cytosolic | ATP + H2O → ADP + H+ + phosphate | cytosol | - | - | -
DNA replication | → DNA replication | cytosol | - | Serratia_sp_FGI94__.RAST.CDS.2 and unknown gene and Serratia_sp_FGI94__.RAST.CDS.3526 and Serratia_sp_FGI94__.RAST.CDS.3065 and Serratia_sp_FGI94__.RAST.CDS.1095 and unknown gene and Serratia_sp_FGI94__.RAST.CDS.1806 and Serratia_sp_FGI94__.RAST.CDS.1 and Serratia_sp_FGI94__.RAST.CDS.1031 and Serratia_sp_FGI94__.RAST.CDS.4195 and Serratia_sp_FGI94__.RAST.CDS.3229 and Serratia_sp_FGI94__.RAST.CDS.4045 and unknown gene and Serratia_sp_FGI94__.RAST.CDS.150 and unknown gene and Serratia_sp_FGI94__.RAST.CDS.4 and Serratia_sp_FGI94__.RAST.CDS.2395 and unknown genes and Serratia_sp_FGI94__.RAST.CDS.4473 and Serratia_sp_FGI94__.RAST.CDS.4012 and unknown gene and Serratia_sp_FGI94__.RAST.CDS.4018 | -
Protein biosynthesis | → Protein biosynthesis | cytosol | - | Serratia_sp_FGI94__.RAST.CDS.1097 and Serratia_sp_FGI94__.RAST.CDS.778 and unknown gene and Serratia_sp_FGI94__.RAST.CDS.4268 and Serratia_sp_FGI94__.RAST.CDS.4286 and Serratia_sp_FGI94__.RAST.CDS.3204 and Serratia_sp_FGI94__.RAST.CDS.1953 and (Serratia_sp_FGI94__.RAST.CDS.1022 or Serratia_sp_FGI94__.RAST.CDS.4472) and Serratia_sp_FGI94__.RAST.CDS.24 and unknown gene and Serratia_sp_FGI94__.RAST.CDS.236 and Serratia_sp_FGI94__.RAST.CDS.1616 and Serratia_sp_FGI94__.RAST.CDS.1954 and Serratia_sp_FGI94__.RAST.CDS.329 and Serratia_sp_FGI94__.RAST.CDS.4278 and Serratia_sp_FGI94__.RAST.CDS.357 and Serratia_sp_FGI94__.RAST.CDS.3645 and Serratia_sp_FGI94__.RAST.CDS.4337 and Serratia_sp_FGI94__.RAST.CDS.1456 and Serratia_sp_FGI94__.RAST.CDS.4044 and Serratia_sp_FGI94__.RAST.CDS.4289 and Serratia_sp_FGI94__.RAST.CDS.4272 and Serratia_sp_FGI94__.RAST.CDS.4276 and Serratia_sp_FGI94__.RAST.CDS.4110 and Serratia_sp_FGI94__.RAST.CDS.4285 and Serratia_sp_FGI94__.RAST.CDS.4111 and Serratia_sp_FGI94__.RAST.CDS.1062 and Serratia_sp_FGI94__.RAST.CDS.4296 and Serratia_sp_FGI94__.RAST.CDS.327 and Serratia_sp_FGI94__.RAST.CDS.3518 and Serratia_sp_FGI94__.RAST.CDS.328 and Serratia_sp_FGI94__.RAST.CDS.4284 and Serratia_sp_FGI94__.RAST.CDS.787 and Serratia_sp_FGI94__.RAST.CDS.4281 and Serratia_sp_FGI94__.RAST.CDS.444 and Serratia_sp_FGI94__.RAST.CDS.3371 and unknown gene and Serratia_sp_FGI94__.RAST.CDS.4273 and Serratia_sp_FGI94__.RAST.CDS.4297 and Serratia_sp_FGI94__.RAST.CDS.356 and unknown gene and Serratia_sp_FGI94__.RAST.CDS.1957 and Serratia_sp_FGI94__.RAST.CDS.4288 and Serratia_sp_FGI94__.RAST.CDS.4290 and Serratia_sp_FGI94__.RAST.CDS.629 and unknown gene and Serratia_sp_FGI94__.RAST.CDS.4283 and Serratia_sp_FGI94__.RAST.CDS.4274 and Serratia_sp_FGI94__.RAST.CDS.2528 and Serratia_sp_FGI94__.RAST.CDS.237 and Serratia_sp_FGI94__.RAST.CDS.4269 and Serratia_sp_FGI94__.RAST.CDS.627 and Serratia_sp_FGI94__.RAST.CDS.1951 and (Serratia_sp_FGI94__.RAST.CDS.4270 or Serratia_sp_FGI94__.RAST.CDS.1021) and Serratia_sp_FGI94__.RAST.CDS.2516 and Serratia_sp_FGI94__.RAST.CDS.4287 and Serratia_sp_FGI94__.RAST.CDS.1796 and Serratia_sp_FGI94__.RAST.CDS.4277 and Serratia_sp_FGI94__.RAST.CDS.4522 and Serratia_sp_FGI94__.RAST.CDS.4291 and Serratia_sp_FGI94__.RAST.CDS.790 and Serratia_sp_FGI94__.RAST.CDS.3541 and unknown gene and Serratia_sp_FGI94__.RAST.CDS.1956 and Serratia_sp_FGI94__.RAST.CDS.4523 and Serratia_sp_FGI94__.RAST.CDS.4266 and Serratia_sp_FGI94__.RAST.CDS.4279 and unknown gene and Serratia_sp_FGI94__.RAST.CDS.4275 and Serratia_sp_FGI94__.RAST.CDS.4280 and Serratia_sp_FGI94__.RAST.CDS.25 and Serratia_sp_FGI94__.RAST.CDS.376 and Serratia_sp_FGI94__.RAST.CDS.2066 and Serratia_sp_FGI94__.RAST.CDS.235 and Serratia_sp_FGI94__.RAST.CDS.4259 and Serratia_sp_FGI94__.RAST.CDS.4282 and Serratia_sp_FGI94__.RAST.CDS.1581 | -
RNA transcription | → RNA transcription | cytosol | - | Serratia_sp_FGI94__.RAST.CDS.239 and Serratia_sp_FGI94__.RAST.CDS.789 and Serratia_sp_FGI94__.RAST.CDS.3162 and unknown genes and Serratia_sp_FGI94__.RAST.CDS.3417 and Serratia_sp_FGI94__.RAST.CDS.4039 and Serratia_sp_FGI94__.RAST.CDS.4267 and Serratia_sp_FGI94__.RAST.CDS.4623 and unknown gene and Serratia_sp_FGI94__.RAST.CDS.238 and Serratia_sp_FGI94__.RAST.CDS.372 and Serratia_sp_FGI94__.RAST.CDS.4047 | -
Boundary reactions, cytosol, leaves the system: 4-Hydroxy-benzyl alcohol; 5-deoxyribose; 5-Methylthio-D-ribose; Hydroquinone.
Boundary reactions, cytosol, both ways: 4,5-dihydroxy-2,3-pentanedione; Produced biomass.
Boundary reactions, extracellular space, both ways: 1,5-Diaminopentane; meso-2,6-Diaminoheptanedioate; 2-Dehydro-3-deoxy-D-gluconate; (3,4-dihydroxyphenyl)acetate; 3-Hydroxyphenylacetate; 4-Aminobutanoate; L-cysteate(1-); Acetate; Acetaldehyde; N-acetyl-D-glucosamine; Adenosine; Adenosylcobalamin; 2-Oxoglutarate; D-alanine; L-alanyl-L-aspartate; L-alanyl-L-glutamine; L-alanyl-L-glutamate; L-alanylglycine; L-alanyl-L-histidine; L-alanyl-L-leucine; L-alanyl-L-threonine; Allantoin; L-arabinose; Arbutin; L-arginine; arsenite; arsenate; L-aspartate; butanesulfonate; benzoate; Benzamide; calcium(2+); Cob(I)alamin; Cob(II)alamin; Cadmium; cellobiose; L-cysteinylglycine; Choline; Citrate; Chloride; Carbon dioxide; Co2+; cytosine; Cu2+; Cyanate; Cytidine; 2-deoxyadenosine; Deoxycytidine; Deoxyguanosine; Deoxyinosine; 2-deoxy-D-ribose; Deoxyuridine; Ethanolamine; ethanesulfonate; Ethanol; Fe2+; Fe3+; Ferrichrome; Formate; D-Fructose; Fumarate; D-Galactose; D-Galactarate; D-Galactonate; galactitol; D-Galacturonate; D-Glucosamine; glycolaldehyde; D-glucose; D-glucarate(2-); D-glucuronate; L-glutamine; L-glutamate; Glycine; Glycyl-L-asparagine; Glycyl-L-aspartate; glycine betaine; Glycerol; Glycerol 3-phosphate; Gly-Cys; Glycyl-L-glutamine; Glycyl-L-glutamate; Glycylleucine; Glycyl-L-methionine; Glycylphenylalanine; Glycylproline; Glycyl-L-tyrosine; proton; Water; Hexadecanoate (n-C16:0); hexanesulfonate; Hg2+; L-histidine; Hypoxanthine; L-isoleucine; myo-inositol; Inosine; Isethionic acid; potassium; D-lactate; L-lactate; Lactose; L-leucine; L-lysine; L-malate; Maltose; Maltohexaose; maltotriose; D-Mannose; D-Methionine; L-methionine; L-methionyl-L-alanine; L-methionine-R-sulfoxide; L-Methionine Sulfoxide; magnesium; Mn2+; D-Mannitol; 3-(n-Morpholino)Propanesulfonic Acid; methanesulfonate; Sodium; Ammonium; NMN; Nitrite; Nitrate; O2; octadecanoate (n-C18:0); Ornithine; oxalate(2-); Lead; L-phenylalanine; Protoheme; hydrogenphosphate; (R)-Pantothenate; Diphosphate; Phenylpropanoate; L-proline; Putrescine; D-ribose; Salicin; D-glucitol; D-serine; L-serine; Siroheme; sulfate; Spermidine; Succinate; Sucrose; sulfoacetate; Taurine; Thiamin.
Boundary reactions, extracellular space, both ways: Thymidine; Trehalose; L-tryptophan; thiosulfate(2-); tetradecanoate (n-C14:0); L-tyrosine; uracil; Uridine; L-valine; Xanthine; aldehydo-D-xylose; Zinc.

Genes: Serratia_sp_FGI94__.RAST.CDS.2, Serratia_sp_FGI94__.RAST.CDS.3526, Serratia_sp_FGI94__.RAST.CDS.3065, Serratia_sp_FGI94__.RAST.CDS.1095, Serratia_sp_FGI94__.RAST.CDS.1806, Serratia_sp_FGI94__.RAST.CDS.1, Serratia_sp_FGI94__.RAST.CDS.1031, Serratia_sp_FGI94__.RAST.CDS.4195, Serratia_sp_FGI94__.RAST.CDS.3229, Serratia_sp_FGI94__.RAST.CDS.4045, Serratia_sp_FGI94__.RAST.CDS.150, Serratia_sp_FGI94__.RAST.CDS.4, Serratia_sp_FGI94__.RAST.CDS.2395, Serratia_sp_FGI94__.RAST.CDS.4473, Serratia_sp_FGI94__.RAST.CDS.4012, Serratia_sp_FGI94__.RAST.CDS.4018, Serratia_sp_FGI94__.RAST.CDS.1097, Serratia_sp_FGI94__.RAST.CDS.778, Serratia_sp_FGI94__.RAST.CDS.4268, Serratia_sp_FGI94__.RAST.CDS.4286, Serratia_sp_FGI94__.RAST.CDS.3204, Serratia_sp_FGI94__.RAST.CDS.1953, Serratia_sp_FGI94__.RAST.CDS.1022, Serratia_sp_FGI94__.RAST.CDS.4472, Serratia_sp_FGI94__.RAST.CDS.24, Serratia_sp_FGI94__.RAST.CDS.236, Serratia_sp_FGI94__.RAST.CDS.1616, Serratia_sp_FGI94__.RAST.CDS.1954, Serratia_sp_FGI94__.RAST.CDS.329, Serratia_sp_FGI94__.RAST.CDS.4278, Serratia_sp_FGI94__.RAST.CDS.357, Serratia_sp_FGI94__.RAST.CDS.3645, Serratia_sp_FGI94__.RAST.CDS.4337, Serratia_sp_FGI94__.RAST.CDS.1456, Serratia_sp_FGI94__.RAST.CDS.4044, Serratia_sp_FGI94__.RAST.CDS.4289, Serratia_sp_FGI94__.RAST.CDS.4272, Serratia_sp_FGI94__.RAST.CDS.4276, Serratia_sp_FGI94__.RAST.CDS.4110, Serratia_sp_FGI94__.RAST.CDS.4285, Serratia_sp_FGI94__.RAST.CDS.4111, Serratia_sp_FGI94__.RAST.CDS.1062, Serratia_sp_FGI94__.RAST.CDS.4296, Serratia_sp_FGI94__.RAST.CDS.327, Serratia_sp_FGI94__.RAST.CDS.3518, Serratia_sp_FGI94__.RAST.CDS.328, Serratia_sp_FGI94__.RAST.CDS.4284, Serratia_sp_FGI94__.RAST.CDS.787, Serratia_sp_FGI94__.RAST.CDS.4281, Serratia_sp_FGI94__.RAST.CDS.444, Serratia_sp_FGI94__.RAST.CDS.3371, Serratia_sp_FGI94__.RAST.CDS.4273, Serratia_sp_FGI94__.RAST.CDS.4297, Serratia_sp_FGI94__.RAST.CDS.356, Serratia_sp_FGI94__.RAST.CDS.1957, Serratia_sp_FGI94__.RAST.CDS.4288, Serratia_sp_FGI94__.RAST.CDS.4290, Serratia_sp_FGI94__.RAST.CDS.629, Serratia_sp_FGI94__.RAST.CDS.4283, Serratia_sp_FGI94__.RAST.CDS.4274, Serratia_sp_FGI94__.RAST.CDS.2528, Serratia_sp_FGI94__.RAST.CDS.237, Serratia_sp_FGI94__.RAST.CDS.4269, Serratia_sp_FGI94__.RAST.CDS.627, Serratia_sp_FGI94__.RAST.CDS.1951, Serratia_sp_FGI94__.RAST.CDS.4270, Serratia_sp_FGI94__.RAST.CDS.1021, Serratia_sp_FGI94__.RAST.CDS.2516, Serratia_sp_FGI94__.RAST.CDS.4287, Serratia_sp_FGI94__.RAST.CDS.1796, Serratia_sp_FGI94__.RAST.CDS.4277, Serratia_sp_FGI94__.RAST.CDS.4522, Serratia_sp_FGI94__.RAST.CDS.4291, Serratia_sp_FGI94__.RAST.CDS.790, Serratia_sp_FGI94__.RAST.CDS.3541, Serratia_sp_FGI94__.RAST.CDS.1956, Serratia_sp_FGI94__.RAST.CDS.4523, Serratia_sp_FGI94__.RAST.CDS.4266, Serratia_sp_FGI94__.RAST.CDS.4279, Serratia_sp_FGI94__.RAST.CDS.4275, Serratia_sp_FGI94__.RAST.CDS.4280, Serratia_sp_FGI94__.RAST.CDS.25, Serratia_sp_FGI94__.RAST.CDS.376, Serratia_sp_FGI94__.RAST.CDS.2066, Serratia_sp_FGI94__.RAST.CDS.235, Serratia_sp_FGI94__.RAST.CDS.4259, Serratia_sp_FGI94__.RAST.CDS.4282, Serratia_sp_FGI94__.RAST.CDS.1581, Serratia_sp_FGI94__.RAST.CDS.239, Serratia_sp_FGI94__.RAST.CDS.789, Serratia_sp_FGI94__.RAST.CDS.3162, Serratia_sp_FGI94__.RAST.CDS.3417, Serratia_sp_FGI94__.RAST.CDS.4039, Serratia_sp_FGI94__.RAST.CDS.4267, Serratia_sp_FGI94__.RAST.CDS.4623, Serratia_sp_FGI94__.RAST.CDS.238, Serratia_sp_FGI94__.RAST.CDS.372, Serratia_sp_FGI94__.RAST.CDS.4047

Subsystem: Exchange/demand reaction